Carnitine shuttle (peroxisomal) in Homo sapiens
Subsystem of blankName (saracardoso/Metabolic_Models), a genome-scale metabolic model of Homo sapiens. It holds 8 reactions and 7 genes.

reaction | equation | compartment | EC | gene rule | PMID
MAR03027 | L-carnitine [cytosol] + malonyl-carnitin [peroxisome] <=> L-carnitine [peroxisome] + malonyl-carnitin [cytosol] | several | - | - | 14598172, 18406340, 6361812, 8132483, 1735445, 1988962, 2351134, 2355017, 7892212
MAR03028 | CoA + malonyl-carnitin <=> L-carnitine + malonyl-CoA | peroxisome | 2.3.1.21 | CPT1A or CPT1C or CPT1B | 1735445, 1988962, 2355017, 6361812, 7892212
MAR03029 | L-carnitine [cytosol] + O-acetylcarnitine [peroxisome] <=> L-carnitine [peroxisome] + O-acetylcarnitine [cytosol] | several | - | CRAT | 14598172, 1735445, 18406340, 1988962, 2351134, 2355017, 6361812, 7892212, 8132483
MAR03030 | CoA + O-acetylcarnitine <=> acetyl-CoA + L-carnitine | peroxisome | 2.3.1.7 | CRAT | 2351134, 12562770, 14598172, 2351134, 6361812, 8132483
MAR03033 | L-carnitine [cytosol] + L-octanoylcarnitine [peroxisome] <=> L-carnitine [peroxisome] + L-octanoylcarnitine [cytosol] | several | - | SLC25A20 or SLC25A29 | 14598172, 18406340, 6361812, 8132483, 1735445, 1988962, 2351134, 2355017, 7892212
MAR03034 | CoA + L-octanoylcarnitine <=> L-carnitine + octanoyl-CoA | peroxisome | 2.3.1.137 | CROT | 1735445, 1988962, 2355017, 6361812, 7892212
MAR03035 | L-carnitine [cytosol] + O-propanoylcarnitine [peroxisome] <=> L-carnitine [peroxisome] + O-propanoylcarnitine [cytosol] | several | - | SLC25A20 or SLC25A29 | -
MAR03037 | CoA + O-propanoylcarnitine <=> L-carnitine + propanoyl-CoA | peroxisome | 2.3.1.137 | CRAT | 2351134, 12562770